# Microbial metabolism in diverse environments - Francisella philomiragia subsp. philomiragia ATCC 25015 O#319L
KEGG pathway fpt01120
Organism: Francisella philomiragia subsp. philomiragia ATCC 25015 O#319L (Prokaryotes > Bacteria > other Gammaproteobacteria > Francisella)
Derived from the reference map by orthology, which does not show that the pathway is active here.
Class: Pathway map

Pentose phosphate pathway, non-oxidative phase, fructose-6P => ribose-5P (module M00007, complete in this genome)
(1) D-Fructose 6-phosphate + D-Glyceraldehyde 3-phosphate <=> D-Erythrose 4-phosphate + D-Xylulose 5-phosphate (R01067, EC 2.2.1.1). Catalysed by transketolase: tkt (BZ13_642).
(2) D-Erythrose 4-phosphate + D-Fructose 6-phosphate <=> Sedoheptulose 7-phosphate + D-Glyceraldehyde 3-phosphate. Sedoheptulose 7-phosphate + D-Glyceraldehyde 3-phosphate <=> D-Erythrose 4-phosphate + D-Fructose 6-phosphate (R08575, EC 2.2.1.2). Catalysed by transaldolase: tal (BZ13_317).
(3) Sedoheptulose 7-phosphate + D-Glyceraldehyde 3-phosphate <=> D-Ribose 5-phosphate + D-Xylulose 5-phosphate (R01641, EC 2.2.1.1). Catalysed by transketolase: tkt.
(4) D-Xylulose 5-phosphate <=> D-Ribulose 5-phosphate. D-Ribulose 5-phosphate <=> D-Xylulose 5-phosphate (R01529, EC 5.1.3.1). Catalysed by ribulose-phosphate 3-epimerase: rpe (BZ13_516).
(5) D-Ribulose 5-phosphate <=> D-Ribose 5-phosphate. D-Ribose 5-phosphate <=> D-Ribulose 5-phosphate (R01056, EC 5.3.1.6). Catalysed by ribose 5-phosphate isomerase A: rpiA (BZ13_9).

CAM (Crassulacean acid metabolism), dark (module M00168, complete in this genome)
(1) Phosphoenolpyruvate + CO2 <=> Oxaloacetate. Orthophosphate + Oxaloacetate <=> H2O + Phosphoenolpyruvate + CO2 (R00345, EC 4.1.1.31). Catalysed by phosphoenolpyruvate carboxylase: BZ13_1411.
(2) Oxaloacetate <=> (S)-Malate. (S)-Malate + NAD+ <=> Oxaloacetate + NADH + H+ (R00342, EC 1.1.1.37). Catalysed by malate dehydrogenase: mdh (BZ13_371).

Reductive pentose phosphate cycle (Calvin cycle) (module M00165, partly present)
(1) CO2 + D-Ribulose 1,5-bisphosphate <=> 3-Phospho-D-glycerate. Reaction R00024. No gene is listed for this step.
(2) 3-Phospho-D-glycerate <=> 3-Phospho-D-glyceroyl phosphate. ATP + 3-Phospho-D-glycerate <=> ADP + 3-Phospho-D-glyceroyl phosphate (R01512, EC 2.7.2.3). Catalysed by phosphoglycerate kinase: BZ13_639.
(3) 3-Phospho-D-glyceroyl phosphate <=> D-Glyceraldehyde 3-phosphate. Reaction R01061 or R01063. No gene is listed for this step.
(4) D-Glyceraldehyde 3-phosphate <=> Glycerone phosphate (R01015, EC 5.3.1.1). Catalysed by triosephosphate isomerase (TIM): tpiA (BZ13_1052).
(5) D-Glyceraldehyde 3-phosphate + Glycerone phosphate <=> D-Fructose 1,6-bisphosphate. D-Fructose 1,6-bisphosphate <=> Glycerone phosphate + D-Glyceraldehyde 3-phosphate (R01068, EC 4.1.2.13). Catalysed by fructose-bisphosphate aldolase, class II: fba (BZ13_637).
(6) D-Fructose 1,6-bisphosphate <=> D-Fructose 6-phosphate. D-Fructose 1,6-bisphosphate + H2O <=> D-Fructose 6-phosphate + Orthophosphate (R00762, EC 3.1.3.11). Catalysed by fructose-1,6-bisphosphatase II: glpX (BZ13_1503).
(7) D-Fructose 6-phosphate + D-Glyceraldehyde 3-phosphate <=> D-Erythrose 4-phosphate + D-Xylulose 5-phosphate. Reaction R01067 (tkt), as in step 1 of module M00007.
(8) D-Erythrose 4-phosphate + Glycerone phosphate <=> Sedoheptulose 1,7-bisphosphate. Sedoheptulose 1,7-bisphosphate <=> Glycerone phosphate + D-Erythrose 4-phosphate (R01829, EC 4.1.2.13). Catalysed by fructose-bisphosphate aldolase, class II: fba.
(9) From the product of step 7: D-Erythrose 4-phosphate + D-Fructose 6-phosphate <=> Sedoheptulose 7-phosphate + D-Glyceraldehyde 3-phosphate. Reaction R08575 (tal), as in step 2 of module M00007.
(10) From the product of step 8: Sedoheptulose 1,7-bisphosphate <=> Sedoheptulose 7-phosphate. Reaction R01845. No gene is listed for this step.
(11) Sedoheptulose 7-phosphate + D-Glyceraldehyde 3-phosphate <=> D-Ribose 5-phosphate + D-Xylulose 5-phosphate. Reaction R01641 (tkt), as in step 3 of module M00007.
(12) D-Ribose 5-phosphate <=> D-Ribulose 5-phosphate. Reaction R01056 (rpiA), as in step 5 of module M00007.
(13) From the product of step 11: D-Xylulose 5-phosphate <=> D-Ribulose 5-phosphate. Reaction R01529 (rpe), as in step 4 of module M00007.
(14) D-Ribulose 5-phosphate <=> D-Ribulose 1,5-bisphosphate. Reaction R01523. No gene is listed for this step.

Reductive citrate cycle (Arnon-Buchanan cycle) (module M00173, partly present)
(1) Acetyl-CoA <=> Pyruvate. Reaction R01196 or R10866. No gene is listed for this step.
(2) Pyruvate <=> Phosphoenolpyruvate. ATP + Pyruvate + Orthophosphate <=> AMP + Phosphoenolpyruvate + Diphosphate (R00206, EC 2.7.9.1). Catalysed by pyruvate, orthophosphate dikinase: ppdK (BZ13_1264).
(3) Phosphoenolpyruvate <=> Oxaloacetate. Reaction R00345 (BZ13_1411), as in step 1 of module M00168.
(4) Oxaloacetate <=> (S)-Malate. Reaction R00342 (mdh), as in step 2 of module M00168.
(5) (S)-Malate <=> Fumarate. (S)-Malate <=> Fumarate + H2O (R01082, EC 4.2.1.2). Catalysed by fumarate hydratase, class I: BZ13_1547; fumarate hydratase, class II: fumC (BZ13_1421).
(6) Fumarate <=> Succinate. Quinone + Succinate <=> Hydroquinone + Fumarate (R02164, EC 1.3.5.1). Catalysed by succinate dehydrogenase flavoprotein subunit: sdhA (BZ13_1058); succinate dehydrogenase iron-sulfur subunit: BZ13_1057; succinate dehydrogenase cytochrome b subunit: sdhC (BZ13_1060); succinate dehydrogenase membrane anchor subunit: sdhD (BZ13_1059).
(7) Succinate <=> Succinyl-CoA. ATP + Succinate + CoA <=> ADP + Orthophosphate + Succinyl-CoA (R00405, EC 6.2.1.5). Catalysed by succinyl-CoA synthetase alpha subunit: sucD (BZ13_1827); succinyl-CoA synthetase beta subunit: sucC (BZ13_1828).
(8) Succinyl-CoA <=> 2-Oxoglutarate. Reaction R01197. No gene is listed for this step.
(9) 2-Oxoglutarate <=> Isocitrate. Isocitrate + NADP+ <=> 2-Oxoglutarate + CO2 + NADPH + H+ (R00267, EC 1.1.1.42). Catalysed by isocitrate dehydrogenase: BZ13_763.
(10) Isocitrate <=> cis-Aconitate. Isocitrate <=> cis-Aconitate + H2O (R01900, EC 4.2.1.3). Catalysed by aconitate hydratase: acnA (BZ13_1043).
(11) cis-Aconitate <=> Citrate. Citrate <=> cis-Aconitate + H2O (R01325, EC 4.2.1.3). Catalysed by aconitate hydratase: acnA.
(12) Citrate <=> (3S)-Citryl-CoA. Reaction R01322. No gene is listed for this step.
(13) (3S)-Citryl-CoA <=> Oxaloacetate + Acetyl-CoA. Reaction R00354. No gene is listed for this step.

Pentose phosphate pathway (Pentose phosphate cycle) (module M00004, partly present)
(1) beta-D-Glucose 6-phosphate <=> D-Glucono-1,5-lactone 6-phosphate. Reaction R02736 or R10907. No gene is listed for this step.
(2) D-Glucono-1,5-lactone 6-phosphate <=> 6-Phospho-D-gluconate. Reaction R02035. No gene is listed for this step.
(3) 6-Phospho-D-gluconate <=> D-Ribulose 5-phosphate. Reaction R01528 or R10221. No gene is listed for this step.
(4) D-Ribulose 5-phosphate <=> D-Xylulose 5-phosphate. Reaction R01529 (rpe), as in step 4 of module M00007.
(5) From the product of step 3: D-Ribulose 5-phosphate <=> D-Ribose 5-phosphate. Reaction R01056 (rpiA), as in step 5 of module M00007.
(6) D-Ribose 5-phosphate + D-Xylulose 5-phosphate <=> Sedoheptulose 7-phosphate + D-Glyceraldehyde 3-phosphate. Reaction R01641 (tkt), as in step 3 of module M00007.
(7) Sedoheptulose 7-phosphate + D-Glyceraldehyde 3-phosphate <=> D-Erythrose 4-phosphate + D-Fructose 6-phosphate. Reaction R08575 (tal), as in step 2 of module M00007.
(8) D-Erythrose 4-phosphate + D-Xylulose 5-phosphate <=> D-Fructose 6-phosphate + D-Glyceraldehyde 3-phosphate. Reaction R01067 (tkt), as in step 1 of module M00007.
(9) D-Fructose 6-phosphate <=> alpha-D-Glucose 6-phosphate. alpha-D-Glucose 6-phosphate <=> D-Fructose 6-phosphate (R13199, EC 5.3.1.9). Catalysed by glucose-6-phosphate isomerase: pgi (BZ13_1917).
(10) alpha-D-Glucose 6-phosphate <=> beta-D-Glucose 6-phosphate (R02739, EC 5.3.1.9). Catalysed by glucose-6-phosphate isomerase: pgi.

Ectoine biosynthesis, aspartate => ectoine (module M00033, partly present)
(1) L-Aspartate <=> 4-Phospho-L-aspartate. ATP + L-Aspartate <=> ADP + 4-Phospho-L-aspartate (R00480, EC 2.7.2.4). Catalysed by aspartate kinase: BZ13_1104, BZ13_1160; bifunctional aspartokinase / homoserine dehydrogenase 1: BZ13_1759.
(2) 4-Phospho-L-aspartate <=> L-Aspartate 4-semialdehyde. L-Aspartate 4-semialdehyde + Orthophosphate + NADP+ <=> 4-Phospho-L-aspartate + NADPH + H+ (R02291, EC 1.2.1.11). Catalysed by aspartate-semialdehyde dehydrogenase: asd (BZ13_1758).
(3) L-Aspartate 4-semialdehyde <=> L-2,4-Diaminobutanoate. L-Glutamate + L-Aspartate 4-semialdehyde <=> 2-Oxoglutarate + L-2,4-Diaminobutanoate (R06977, EC 2.6.1.76). Catalysed by diaminobutyrate-2-oxoglutarate transaminase: BZ13_1105.
(4) L-2,4-Diaminobutanoate <=> N(gamma)-Acetyldiaminobutyrate. Reaction R06978. No gene is listed for this step.
(5) N(gamma)-Acetyldiaminobutyrate <=> Ectoine. Reaction R06979. No gene is listed for this step.

Galacturonate degradation, bacteria, galacturonate => pyruvate + glyceraldehyde-3P (module M00631, partly present)
(1) D-Galacturonate <=> D-Tagaturonate (R01983, EC 5.3.1.12). Catalysed by glucuronate isomerase: BZ13_264.
(2) D-Tagaturonate <=> D-Altronate. Reaction R02555. No gene is listed for this step.
(3) D-Altronate <=> 2-Dehydro-3-deoxy-D-gluconate. Reaction R01540. No gene is listed for this step.
(4) 2-Dehydro-3-deoxy-D-gluconate <=> 2-Dehydro-3-deoxy-6-phospho-D-gluconate. ATP + 2-Dehydro-3-deoxy-D-gluconate <=> ADP + 2-Dehydro-3-deoxy-6-phospho-D-gluconate (R01541, EC 2.7.1.45). Catalysed by 2-dehydro-3-deoxygluconokinase: BZ13_262.
(5) 2-Dehydro-3-deoxy-6-phospho-D-gluconate <=> Pyruvate + D-Glyceraldehyde 3-phosphate. 2-Dehydro-3-deoxy-6-phospho-D-gluconate <=> D-Glyceraldehyde 3-phosphate + Pyruvate (R05605, EC 4.1.2.14). Catalysed by 2-dehydro-3-deoxyphosphogluconate aldolase / (4S)-4-hydroxy-2-oxoglutarate aldolase: eda (BZ13_263).

Further reactions
- Acetyl-CoA <=> Malonyl-CoA. ATP + Acetyl-CoA + HCO3- <=> ADP + Orthophosphate + Malonyl-CoA (R00742, EC 6.4.1.2). Catalysed by acetyl-CoA carboxylase, biotin carboxylase subunit: accC (BZ13_1798); acetyl-CoA carboxylase carboxyl transferase subunit alpha: accA (BZ13_892); acetyl-CoA carboxylase carboxyl transferase subunit beta: accD (BZ13_1480); acetyl-CoA carboxylase biotin carboxyl carrier protein: accB (BZ13_1797).
- (S)-3-Hydroxybutanoyl-CoA <=> Acetoacetyl-CoA. (S)-3-Hydroxybutanoyl-CoA + NAD+ <=> Acetoacetyl-CoA + NADH + H+ (R01975, EC 1.1.1.35). Catalysed by 3-hydroxyacyl-CoA dehydrogenase: BZ13_767.
- Acetoacetyl-CoA <=> Acetyl-CoA. 2 Acetyl-CoA <=> CoA + Acetoacetyl-CoA (R00238, EC 2.3.1.16). Catalysed by acetyl-CoA acyltransferase: BZ13_768.
- Oxaloacetate + Acetyl-CoA <=> Citrate. Citrate + CoA <=> Acetyl-CoA + H2O + Oxaloacetate (R00351, EC 2.3.3.1). Catalysed by citrate synthase: gltA (BZ13_1061).
- Isocitrate <=> Oxalosuccinate. Isocitrate + NADP+ <=> Oxalosuccinate + NADPH + H+ (R01899, EC 1.1.1.42). Catalysed by isocitrate dehydrogenase: BZ13_763.
- Oxalosuccinate <=> 2-Oxoglutarate. Oxalosuccinate <=> 2-Oxoglutarate + CO2 (R00268, EC 1.1.1.42). Catalysed by isocitrate dehydrogenase: BZ13_763.
- 2-Oxoglutarate <=> L-Glutamate. L-Glutamate + NADP+ + H2O <=> 2-Oxoglutarate + Ammonia + NADPH + H+ (R00248, EC 1.4.1.4). Catalysed by glutamate dehydrogenase (NADP+): gdh (BZ13_916).
- 5-Oxopentanoate <=> Glutarate. 5-Oxopentanoate + NAD+ + H2O <=> Glutarate + NADH + H+ (R02401, EC 1.2.1.20). Catalysed by succinate-semialdehyde dehydrogenase / glutarate-semialdehyde dehydrogenase: BZ13_1328.
- L-2-Aminoadipate 6-semialdehyde <=> L-2-Aminoadipate (R13037). Catalysed by L-aminoadipate-semialdehyde dehydrogenase: BZ13_353.
- Glycine <=> L-Serine. 5,10-Methylenetetrahydrofolate + Glycine + H2O <=> Tetrahydrofolate + L-Serine (R00945, EC 2.1.2.1). Catalysed by glycine hydroxymethyltransferase: BZ13_563.
- 2-Phospho-D-glycerate <=> Phosphoenolpyruvate. 2-Phospho-D-glycerate <=> Phosphoenolpyruvate + H2O (R00658, EC 4.2.1.11). Catalysed by enolase 1/2/3: eno (BZ13_111), eno (BZ13_1855).
- 3-Oxoadipyl-CoA <=> Succinyl-CoA. Succinyl-CoA + Acetyl-CoA <=> CoA + 3-Oxoadipyl-CoA (R00829, EC 2.3.1.16). Catalysed by acetyl-CoA acyltransferase: BZ13_768.
- Acetyl phosphate <=> Acetyl-CoA. Acetyl-CoA + Orthophosphate <=> CoA + Acetyl phosphate (R00230, EC 2.3.1.8). Catalysed by phosphate acetyltransferase: pta (BZ13_1327).
- 10-Formyltetrahydrofolate <=> 5,10-Methenyltetrahydrofolate. 5,10-Methenyltetrahydrofolate + H2O <=> 10-Formyltetrahydrofolate + H+ (R01655, EC 3.5.4.9). Catalysed by methylenetetrahydrofolate dehydrogenase (NADP+) / methenyltetrahydrofolate cyclohydrolase: folD (BZ13_1634).
- 5,10-Methenyltetrahydrofolate <=> 5,10-Methylenetetrahydrofolate. 5,10-Methylenetetrahydrofolate + NADP+ <=> 5,10-Methenyltetrahydrofolate + NADPH (R01220, EC 1.5.1.5). Catalysed by methylenetetrahydrofolate dehydrogenase (NADP+) / methenyltetrahydrofolate cyclohydrolase: folD.
- L-Lysine <=> Cadaverine. L-Lysine <=> Cadaverine + CO2 (R00462, EC 4.1.1.18). Catalysed by lysine decarboxylase: cadA (BZ13_1733).
- (2R)-3-Sulfolactate <=> 3-Sulfopyruvate. (2R)-3-Sulfolactate + NAD+ <=> 3-Sulfopyruvate + NADH + H+ (R07136, EC 1.1.1.37). Catalysed by malate dehydrogenase: mdh.
- Oxaloacetate <=> Phosphoenolpyruvate. ATP + Oxaloacetate <=> ADP + Phosphoenolpyruvate + CO2 (R00341, EC 4.1.1.49). Catalysed by phosphoenolpyruvate carboxykinase (ATP): BZ13_1773.
- Sulfate <=> Adenylyl sulfate. ATP + Sulfate <=> Diphosphate + Adenylyl sulfate (R00529, EC 2.7.7.4). Catalysed by sulfate adenylyltransferase subunit 1: cysN (BZ13_835); sulfate adenylyltransferase subunit 2: cysD (BZ13_837).
- Adenylyl sulfate <=> 3'-Phosphoadenylyl sulfate. ATP + Adenylyl sulfate <=> ADP + 3'-Phosphoadenylyl sulfate (R00509, EC 2.7.1.25). Catalysed by adenylylsulfate kinase: cysC (BZ13_833).
- (Z)-But-2-ene-1,2,3-tricarboxylate <=> (2S,3R)-3-Hydroxybutane-1,2,3-tricarboxylate. (2S,3R)-3-Hydroxybutane-1,2,3-tricarboxylate <=> (Z)-But-2-ene-1,2,3-tricarboxylate + H2O (R04425, EC 4.2.1.99). Catalysed by aconitate hydratase A / 2-methylisocitrate dehydratase: acnA.
- Pyruvate <=> Phosphoenolpyruvate. ATP + Pyruvate <=> ADP + Phosphoenolpyruvate (R00200, EC 2.7.1.40). Catalysed by pyruvate kinase: pyk (BZ13_638).
- Pyruvate <=> Acetyl-CoA. Pyruvate + CoA + NAD+ <=> Acetyl-CoA + CO2 + NADH + H+ (R00209, EC 1.2.1.104). Catalysed by pyruvate dehydrogenase E1 component: aceE (BZ13_821); dihydrolipoyl dehydrogenase: lpdA (BZ13_819); pyruvate dehydrogenase E2 component (dihydrolipoyllysine-residue acetyltransferase): aceF (BZ13_820).
- Succinate semialdehyde <=> Succinate. Succinate semialdehyde + NAD+ + H2O <=> Succinate + NADH + H+ (R00713, EC 1.2.1.16). Catalysed by succinate-semialdehyde dehydrogenase / glutarate-semialdehyde dehydrogenase: BZ13_1328.
- Succinate semialdehyde <=> Succinate. Succinate semialdehyde + NADP+ + H2O <=> Succinate + NADPH + H+ (R00714, EC 1.2.1.16, 1.2.1.79). Catalysed by succinate-semialdehyde dehydrogenase / glutarate-semialdehyde dehydrogenase: BZ13_1328.
- 2-Oxoglutarate <=> Succinyl-CoA. 2-Oxoglutarate + CoA + NAD+ <=> Succinyl-CoA + CO2 + NADH + H+ (R08549, EC 1.2.1.105). Catalysed by 2-oxoglutarate dehydrogenase E1 component: sucA (BZ13_1056); dihydrolipoyl dehydrogenase: lpdA; 2-oxoglutarate dehydrogenase E2 component (dihydrolipoamide succinyltransferase): sucB (BZ13_1055).
- L-Glutamate <=> 4-Aminobutanoate. L-Glutamate <=> 4-Aminobutanoate + CO2 (R00261, EC 4.1.1.15). Catalysed by glutamate decarboxylase: BZ13_1128.
- L-Glutamate <=> L-Glutamyl-tRNA(Glu). tRNA(Glu) + L-Glutamate + ATP <=> L-Glutamyl-tRNA(Glu) + Diphosphate + AMP (R05578, EC 6.1.1.17). Catalysed by glutamyl-tRNA synthetase: gltX (BZ13_1422).
- L-Glutamyl-tRNA(Glu) <=> (S)-4-Amino-5-oxopentanoate. L-Glutamyl-tRNA(Glu) + NADPH + H+ <=> (S)-4-Amino-5-oxopentanoate + tRNA(Glu) + NADP+ (R04109, EC 1.2.1.70). Catalysed by glutamyl-tRNA reductase: hemA (BZ13_956).
- (S)-4-Amino-5-oxopentanoate <=> 5-Aminolevulinate. 5-Aminolevulinate <=> (S)-4-Amino-5-oxopentanoate (R02272, EC 5.4.3.8). Catalysed by glutamate-1-semialdehyde 2,1-aminomutase: hemL (BZ13_174).
- 5-Aminolevulinate <=> Porphobilinogen. 2 5-Aminolevulinate <=> Porphobilinogen + 2 H2O (R00036, EC 4.2.1.24). Catalysed by porphobilinogen synthase: BZ13_1786.
- Porphobilinogen <=> Hydroxymethylbilane. 4 Porphobilinogen + H2O <=> Hydroxymethylbilane + 4 Ammonia (R00084, EC 2.5.1.61). Catalysed by hydroxymethylbilane synthase: hemC (BZ13_1336).
- Hydroxymethylbilane <=> Uroporphyrinogen III. Hydroxymethylbilane <=> Uroporphyrinogen III + H2O (R03165, EC 4.2.1.75). Catalysed by uroporphyrinogen-III synthase: BZ13_687.
- 3-Phospho-D-glycerate <=> 3-Phosphonooxypyruvate. 3-Phospho-D-glycerate + NAD+ <=> 3-Phosphonooxypyruvate + NADH + H+ (R01513, EC 1.1.1.95). Catalysed by D-3-phosphoglycerate dehydrogenase / 2-oxoglutarate reductase: BZ13_554.
- D-Ribose 5-phosphate <=> 5-Phospho-alpha-D-ribose 1-diphosphate. ATP + D-Ribose 5-phosphate <=> AMP + 5-Phospho-alpha-D-ribose 1-diphosphate (R01049, EC 2.7.6.1). Catalysed by ribose-phosphate pyrophosphokinase: prs (BZ13_411).
- L-Serine <=> O-Acetyl-L-serine. L-Serine + Acetyl-CoA <=> O-Acetyl-L-serine + CoA (R00586, EC 2.3.1.30). Catalysed by serine O-acetyltransferase: BZ13_1424.
- Hydrogen sulfide + O-Acetyl-L-serine <=> Acetate + L-Cysteine. O-Acetyl-L-serine + Hydrogen sulfide <=> L-Cysteine + Acetate (R00897, EC 2.5.1.47). Catalysed by cysteine synthase: cysK (BZ13_1426).
- L-Serine <=> 5,10-Methylenetetrahydromethanopterin. L-Serine + 5,6,7,8-Tetrahydromethanopterin <=> 5,10-Methylenetetrahydromethanopterin + Glycine + H2O (R09099, EC 2.1.2.1). Catalysed by glycine hydroxymethyltransferase: BZ13_563.
- 2-Phospho-D-glycerate <=> 3-Phospho-D-glycerate (R01518, EC 5.4.2.12). Catalysed by 2,3-bisphosphoglycerate-independent phosphoglycerate mutase: gpmI (BZ13_1901).
- alpha-D-Glucose 6-phosphate <=> beta-D-Fructose 6-phosphate (R02740, EC 5.3.1.9). Catalysed by glucose-6-phosphate isomerase: pgi.
- S-(Hydroxymethyl)glutathione <=> S-Formylglutathione. S-(Hydroxymethyl)glutathione + NAD+ <=> S-Formylglutathione + NADH + H+ (R06983, EC 1.1.1.284). Catalysed by S-(hydroxymethyl)glutathione dehydrogenase / alcohol dehydrogenase: BZ13_1627.
- L-Aspartate 4-semialdehyde <=> (2S,4S)-4-Hydroxy-2,3,4,5-tetrahydrodipicolinate. L-Aspartate 4-semialdehyde + Pyruvate <=> (2S,4S)-4-Hydroxy-2,3,4,5-tetrahydrodipicolinate + H2O (R10147, EC 4.3.3.7). Catalysed by 4-hydroxy-tetrahydrodipicolinate synthase: dapA (BZ13_1158).
- L-2,4-Diaminobutanoate <=> 1,3-Diaminopropane. L-2,4-Diaminobutanoate <=> 1,3-Diaminopropane + CO2 (R07650, EC 4.1.1.86). Catalysed by L-2,4-diaminobutyrate decarboxylase: BZ13_1106.
- 3-Hydroxypimeloyl-CoA <=> 3-Oxopimeloyl-CoA. 3-Hydroxypimeloyl-CoA + NAD+ <=> 3-Oxopimeloyl-CoA + NADH + H+ (R05305, EC 1.1.1.35). Catalysed by 3-hydroxyacyl-CoA dehydrogenase: BZ13_767.
- 3-Oxopimeloyl-CoA <=> Glutaryl-CoA. 3-Oxopimeloyl-CoA + CoA <=> Glutaryl-CoA + Acetyl-CoA (R05586, EC 2.3.1.16). Catalysed by acetyl-CoA acyltransferase: BZ13_768.
- 5-Hydroxyisourate <=> 5-Hydroxy-2-oxo-4-ureido-2,5-dihydro-1H-imidazole-5-carboxylate. 5-Hydroxyisourate + H2O <=> 5-Hydroxy-2-oxo-4-ureido-2,5-dihydro-1H-imidazole-5-carboxylate (R06601, EC 3.5.2.17). Catalysed by 5-hydroxyisourate hydrolase: BZ13_669.
- Ammonia <=> L-Glutamine. ATP + L-Glutamate + Ammonia <=> ADP + Orthophosphate + L-Glutamine (R00253, EC 6.3.1.2). Catalysed by glutamine synthetase: BZ13_1374.
- Hydrogen sulfide <=> Polysulfide. n Hydrogen sulfide + n Quinone <=> Polysulfide + n Hydroquinone (R10152, EC 1.8.5.4). Catalysed by sulfide:quinone oxidoreductase: BZ13_1204.
- Thiosulfate <=> Sulfite. Thiosulfate + Cyanide ion <=> Sulfite + Thiocyanate (R01931, EC 2.8.1.1). Catalysed by thiosulfate/3-mercaptopyruvate sulfurtransferase: BZ13_1320.
- D-Glucose 1-phosphate <=> UDP-glucose. UTP + D-Glucose 1-phosphate <=> Diphosphate + UDP-glucose (R00289, EC 2.7.7.9). Catalysed by UTP--glucose-1-phosphate uridylyltransferase: galU (BZ13_121).
- O-Phospho-L-serine <=> L-Serine. O-Phospho-L-serine + H2O <=> L-Serine + Orthophosphate (R00582, EC 3.1.3.3). Catalysed by phosphoserine phosphatase: BZ13_1939.
- Ethanol <=> Acetaldehyde. Ethanol + NAD+ <=> Acetaldehyde + NADH + H+ (R00754, EC 1.1.1.1). Catalysed by S-(hydroxymethyl)glutathione dehydrogenase / alcohol dehydrogenase: BZ13_1627.
- D-Fructose 1-phosphate <=> Glycerone phosphate. D-Fructose 1-phosphate <=> Glycerone phosphate + D-Glyceraldehyde (R02568, EC 4.1.2.13). Catalysed by fructose-bisphosphate aldolase, class II: fba.
- alpha-D-Glucose <=> beta-D-Glucose (R01602, EC 5.1.3.3). Catalysed by aldose 1-epimerase: BZ13_110.
- beta-D-Glucose <=> beta-D-Glucose 6-phosphate. ATP + beta-D-Glucose <=> ADP + beta-D-Glucose 6-phosphate (R01600, EC 2.7.1.2). Catalysed by glucokinase: glk (BZ13_1673); glucokinase: BZ13_184, BZ13_1851, BZ13_1852.
- alpha-D-Glucose <=> alpha-D-Glucose 6-phosphate. ATP + alpha-D-Glucose <=> ADP + alpha-D-Glucose 6-phosphate (R01786, EC 2.7.1.2). Catalysed by glucokinase: glk; glucokinase: BZ13_184, BZ13_1851, BZ13_1852.
- D-Glucose 1-phosphate <=> alpha-D-Glucose 6-phosphate (R00959, EC 5.4.2.2). Catalysed by phosphoglucomutase: BZ13_1746.
- D-Glucuronate <=> D-Fructuronate (R01482, EC 5.3.1.12). Catalysed by glucuronate isomerase: BZ13_264.
- L-Homoserine <=> O-Phospho-L-homoserine. ATP + L-Homoserine <=> ADP + O-Phospho-L-homoserine (R01771, EC 2.7.1.39). Catalysed by homoserine kinase: thrB (BZ13_1760).
- O-Phospho-L-homoserine <=> L-Threonine. O-Phospho-L-homoserine + H2O <=> L-Threonine + Orthophosphate (R01466, EC 4.2.3.1). Catalysed by threonine synthase: thrC (BZ13_1761).
- L-Threonine <=> Glycine. L-Threonine <=> Glycine + Acetaldehyde (R00751, EC 4.1.2.48). Catalysed by threonine aldolase: BZ13_7.
- L-Homoserine <=> L-Aspartate 4-semialdehyde. L-Homoserine + NAD+ <=> L-Aspartate 4-semialdehyde + NADH + H+ (R01773, EC 1.1.1.3). Catalysed by bifunctional aspartokinase / homoserine dehydrogenase 1: BZ13_1759.
- L-Homoserine <=> L-Aspartate 4-semialdehyde. L-Homoserine + NADP+ <=> L-Aspartate 4-semialdehyde + NADPH + H+ (R01775, EC 1.1.1.3). Catalysed by bifunctional aspartokinase / homoserine dehydrogenase 1: BZ13_1759.
- L-Homoserine <=> O-Succinyl-L-homoserine. Succinyl-CoA + L-Homoserine <=> CoA + O-Succinyl-L-homoserine (R01777, EC 2.3.1.46). Catalysed by homoserine O-succinyltransferase/O-acetyltransferase: BZ13_1742.
- D-Mannonate <=> D-Fructuronate. D-Mannonate + NAD+ <=> D-Fructuronate + NADH + H+ (R02454, EC 1.1.1.57). Catalysed by fructuronate reductase: BZ13_260.
- meso-2,6-Diaminoheptanedioate <=> L-Lysine. meso-2,6-Diaminoheptanedioate <=> L-Lysine + CO2 (R00451, EC 4.1.1.20). Catalysed by diaminopimelate decarboxylase: BZ13_1156, lysA (BZ13_914).
- 7-Methyl-3-oxo-6-octenoyl-CoA <=> 5-Methylhex-4-enoyl-CoA + Acetyl-CoA. 7-Methyl-3-oxo-6-octenoyl-CoA + CoA <=> 5-Methylhex-4-enoyl-CoA + Acetyl-CoA (R08091, EC 2.3.1.16). Catalysed by acetyl-CoA acyltransferase: BZ13_768.
- 5-Methyl-3-oxo-4-hexenoyl-CoA <=> 3-Methylcrotonyl-CoA. 5-Methyl-3-oxo-4-hexenoyl-CoA + CoA <=> 3-Methylcrotonyl-CoA + Acetyl-CoA (R08095, EC 2.3.1.16). Catalysed by acetyl-CoA acyltransferase: BZ13_768.
- 4-Hydroxyphenylglyoxylate <=> 4-Hydroxybenzaldehyde. 4-Hydroxyphenylglyoxylate <=> 4-Hydroxybenzaldehyde + CO2 (R02672, EC 4.1.1.7). Catalysed by benzoylformate decarboxylase: BZ13_535.
- O-Phospho-L-serine <=> 3-Phosphonooxypyruvate. O-Phospho-L-serine + 2-Oxoglutarate <=> 3-Phosphonooxypyruvate + L-Glutamate (R04173, EC 2.6.1.52). Catalysed by phosphoserine aminotransferase: BZ13_159.
- 2,3,4,5-Tetrahydrodipicolinate <=> (2S,4S)-4-Hydroxy-2,3,4,5-tetrahydrodipicolinate. 2,3,4,5-Tetrahydrodipicolinate + NAD+ + H2O <=> (2S,4S)-4-Hydroxy-2,3,4,5-tetrahydrodipicolinate + NADH + H+ (R04198, EC 1.17.1.8). Catalysed by 4-hydroxy-tetrahydrodipicolinate reductase: BZ13_1159.
- 2,3,4,5-Tetrahydrodipicolinate <=> (2S,4S)-4-Hydroxy-2,3,4,5-tetrahydrodipicolinate. 2,3,4,5-Tetrahydrodipicolinate + NADP+ + H2O <=> (2S,4S)-4-Hydroxy-2,3,4,5-tetrahydrodipicolinate + NADPH + H+ (R04199, EC 1.17.1.8). Catalysed by 4-hydroxy-tetrahydrodipicolinate reductase: BZ13_1159.
- 2,3,4,5-Tetrahydrodipicolinate <=> N-Succinyl-2-L-amino-6-oxoheptanedioate. Succinyl-CoA + 2,3,4,5-Tetrahydrodipicolinate + H2O <=> CoA + N-Succinyl-2-L-amino-6-oxoheptanedioate (R04365, EC 2.3.1.117). Catalysed by 2,3,4,5-tetrahydropyridine-2,6-dicarboxylate N-succinyltransferase: BZ13_1157.
- trans-3-Chloro-2-propene-1-ol <=> trans-3-Chloroallyl aldehyde. trans-3-Chloro-2-propene-1-ol + NAD+ <=> trans-3-Chloroallyl aldehyde + NADH + H+ (R05233, EC 1.1.1.1). Catalysed by S-(hydroxymethyl)glutathione dehydrogenase / alcohol dehydrogenase: BZ13_1627.
- cis-3-Chloro-2-propene-1-ol <=> cis-3-Chloroallyl aldehyde. cis-3-Chloro-2-propene-1-ol + NAD+ <=> cis-3-Chloroallyl aldehyde + NADH + H+ (R05234, EC 1.1.1.1). Catalysed by S-(hydroxymethyl)glutathione dehydrogenase / alcohol dehydrogenase: BZ13_1627.
- Benzoylacetyl-CoA <=> Benzoyl-CoA. Benzoylacetyl-CoA + CoA <=> Benzoyl-CoA + Acetyl-CoA (R05506, EC 2.3.1.16). Catalysed by acetyl-CoA acyltransferase: BZ13_768.
- D-Mannonate <=> 2-Dehydro-3-deoxy-D-gluconate. D-Mannonate <=> 2-Dehydro-3-deoxy-D-gluconate + H2O (R05606, EC 4.2.1.8). Catalysed by mannonate dehydratase: uxuA (BZ13_261).
- 1-Hydroxymethylnaphthalene <=> 1-Naphthaldehyde. 1-Hydroxymethylnaphthalene + NAD+ <=> 1-Naphthaldehyde + NADH + H+ (R06917, EC 1.1.1.1). Catalysed by S-(hydroxymethyl)glutathione dehydrogenase / alcohol dehydrogenase: BZ13_1627.
- (2-Naphthyl)methanol <=> 2-Naphthaldehyde. (2-Naphthyl)methanol + NAD+ <=> 2-Naphthaldehyde + NADH + H+ (R06927, EC 1.1.1.1). Catalysed by S-(hydroxymethyl)glutathione dehydrogenase / alcohol dehydrogenase: BZ13_1627.
- alpha-Oxo-benzeneacetic acid <=> Benzaldehyde. alpha-Oxo-benzeneacetic acid <=> Benzaldehyde + CO2 (R01764, EC 4.1.1.7). Catalysed by benzoylformate decarboxylase: BZ13_535.
- Trinitrotoluene <=> 4-Hydroxylamino-2,6-dinitrotoluene. Trinitrotoluene + 2 NADPH + 2 H+ <=> 4-Hydroxylamino-2,6-dinitrotoluene + 2 NADP+ + H2O (R08014, EC 1.-.-.-). Catalysed by nitroreductase / dihydropteridine reductase: BZ13_1418.
- Trinitrotoluene <=> 4-Hydroxylamino-2,6-dinitrotoluene. Trinitrotoluene + 2 NADH + 2 H+ <=> 4-Hydroxylamino-2,6-dinitrotoluene + 2 NAD+ + H2O (R08017, EC 1.-.-.-). Catalysed by nitroreductase / dihydropteridine reductase: BZ13_1418.
- Trinitrotoluene <=> 2-Hydroxylamino-4,6-dinitrotoluene. Trinitrotoluene + 2 NADH + 2 H+ <=> 2-Hydroxylamino-4,6-dinitrotoluene + 2 NAD+ + H2O (R08042, EC 1.-.-.-). Catalysed by nitroreductase / dihydropteridine reductase: BZ13_1418.
- 3,24-Dioxocholest-4-en-26-oyl-CoA <=> 3-Oxochol-4-en-24-oyl-CoA. 3,24-Dioxocholest-4-en-26-oyl-CoA + CoA <=> 3-Oxochol-4-en-24-oyl-CoA + Propanoyl-CoA (R13467, EC 2.3.1.16). Catalysed by acetyl-CoA acyltransferase: BZ13_768.
- 3,22-Dioxochol-4-en-24-oyl-CoA <=> 3-Oxopregnene-20-carboxyl-CoA. 3,22-Dioxochol-4-en-24-oyl-CoA + CoA <=> 3-Oxopregnene-20-carboxyl-CoA + Acetyl-CoA (R13471, EC 2.3.1.16). Catalysed by acetyl-CoA acyltransferase: BZ13_768.
- 3-[(3aS,4S,5R,7aS)-5-Hydroxy-7a-methyl-1-oxooctahydro-1H-inden-4-yl]-3-oxopropanoyl-CoA <=> (3aS,4S,5R,7aS)-5-Hydroxy-7a-methyl-1-oxooctahydro-1H-indene-4-carboxyl-CoA + Acetyl-CoA. 3-[(3aS,4S,5R,7aS)-5-Hydroxy-7a-methyl-1-oxooctahydro-1H-inden-4-yl]-3-oxopropanoyl-CoA + CoA <=> (3aS,4S,5R,7aS)-5-Hydroxy-7a-methyl-1-oxooctahydro-1H-indene-4-carboxyl-CoA + Acetyl-CoA (R13479, EC 2.3.1.16). Catalysed by acetyl-CoA acyltransferase: BZ13_768.
- 9-Carboxy-6-methyl-3,7-dioxononanoyl-CoA <=> 7-Carboxy-4-methyl-5-oxoheptanoyl-CoA. 9-Carboxy-6-methyl-3,7-dioxononanoyl-CoA + CoA <=> 7-Carboxy-4-methyl-5-oxoheptanoyl-CoA + Acetyl-CoA (R13483, EC 2.3.1.16). Catalysed by acetyl-CoA acyltransferase: BZ13_768.

Modules complete in this genome
- Pentose phosphate pathway, non-oxidative phase, fructose-6P => ribose-5P (M00007)
- CAM (Crassulacean acid metabolism), dark (M00168)

Related pathways
- Glycolysis / Gluconeogenesis; Citrate cycle (TCA cycle); Pentose phosphate pathway; Fructose and mannose metabolism; Purine metabolism; Glycine, serine and threonine metabolism; Lysine biosynthesis; Lysine degradation; Tyrosine metabolism; Phenylalanine metabolism; Benzoate degradation; Inositol phosphate metabolism; Pyruvate metabolism; Chloroalkane and chloroalkene degradation; Naphthalene degradation; Aminobenzoate degradation; Glyoxylate and dicarboxylate metabolism; Nitrotoluene degradation; Methane metabolism; Carbon fixation by Calvin cycle; Other carbon fixation pathways; Vitamin B6 metabolism; Nicotinate and nicotinamide metabolism; Pinene, camphor and geraniol degradation; Nitrogen metabolism; Sulfur metabolism; Steroid degradation
